# Metabolic pathways - Bradyrhizobium septentrionale (part 9 of 9)
KEGG pathway bsep01100
Organism: Bradyrhizobium septentrionale (Prokaryotes > Bacteria > Alphaproteobacteria > Bradyrhizobium)
Projected from a reference pathway through KEGG orthologs, so not all of it need apply to this organism.

Further reactions
* N-Methylhistamine <=> Methylimidazole acetaldehyde. N-Methylhistamine + H2O + Oxygen <=> Methylimidazole acetaldehyde + Ammonia + Hydrogen peroxide (R04674, EC 1.4.3.4). Catalysed by monoamine oxidase: HAP48_0014705, HAP48_0028610.
* Nicotinamide-beta-riboside <=> Nicotinamide D-ribonucleotide. Nicotinamide D-ribonucleotide + H2O <=> Nicotinamide-beta-riboside + Orthophosphate (R02323, EC 3.1.3.5). Catalysed by 5'-nucleotidase: HAP48_0028980; 5'/3'-nucleotidase: surE.
* Nicotinamide D-ribonucleotide <=> NAD+. NAD+ + H2O <=> AMP + Nicotinamide D-ribonucleotide (R00103, EC 3.6.1.22, 3.6.1.9). Catalysed by NAD+ diphosphatase: nudC; nucleoside triphosphate diphosphatase: mazG.
* Nicotinamide D-ribonucleotide <=> NAD+. ATP + Nicotinamide D-ribonucleotide <=> Diphosphate + NAD+ (R00137, EC 2.7.7.18). Catalysed by nicotinate-nucleotide adenylyltransferase: HAP48_0014050.
* Nicotinamide D-ribonucleotide <=> Nicotinate D-ribonucleotide. Nicotinamide D-ribonucleotide + H2O <=> Nicotinate D-ribonucleotide + Ammonia (R02322, EC 3.5.1.42). Catalysed by nicotinamide-nucleotide amidase: HAP48_0037665.
* 2-Dehydro-3-deoxy-L-rhamnonate <=> 2,4-Diketo-3-deoxy-L-fuconate. 2-Dehydro-3-deoxy-L-rhamnonate + NAD+ <=> 2,4-Diketo-3-deoxy-L-fuconate + NADH + H+ (R11339, EC 1.1.1.401). Catalysed by 2-dehydro-3-deoxy-L-rhamnonate dehydrogenase (NAD+): HAP48_0034515.
* Deoxyuridine <=> dUMP. dUMP + H2O <=> Deoxyuridine + Orthophosphate (R02102, EC 3.1.3.5, 3.1.3.89). Catalysed by 5'-nucleotidase: HAP48_0028980; 5'/3'-nucleotidase: surE; 5'-nucleotidase: HAP48_0003335.
* Deoxyuridine <=> Uracil. Deoxyuridine + Orthophosphate <=> Uracil + 2-Deoxy-D-ribose 1-phosphate (R02484, EC 2.4.2.4). Catalysed by thymidine phosphorylase: HAP48_0001755.
* (R)-Lactaldehyde <=> Methylglyoxal. (R)-Lactaldehyde + NAD+ <=> Methylglyoxal + NADH + H+ (R02527, EC 1.1.1.79). Catalysed by glyoxylate/hydroxypyruvate reductase: HAP48_0020835, HAP48_0033340.
* (R)-S-Lactoylglutathione <=> Methylglyoxal. (R)-S-Lactoylglutathione <=> Glutathione + Methylglyoxal (R02530, EC 4.4.1.5). Catalysed by lactoylglutathione lyase: HAP48_0022240, HAP48_0039410.
* beta-D-Fructose 6-phosphate <=> alpha-D-Glucose 6-phosphate. alpha-D-Glucose 6-phosphate <=> beta-D-Fructose 6-phosphate (R02740, EC 5.3.1.9). Catalysed by transaldolase / glucose-6-phosphate isomerase: HAP48_0003710.
* 2-Deoxy-D-ribose 5-phosphate <=> D-Glyceraldehyde 3-phosphate. 2-Deoxy-D-ribose 5-phosphate <=> D-Glyceraldehyde 3-phosphate + Acetaldehyde (R01066, EC 4.1.2.4). Catalysed by deoxyribose-phosphate aldolase: deoC (HAP48_0033180).
* 2-Deoxy-D-ribose 5-phosphate <=> Deoxyribose. 2-Deoxy-D-ribose 5-phosphate + ADP <=> Deoxyribose + ATP (R02750, EC 2.7.1.15). Catalysed by ribokinase: HAP48_0030055, rbsK.
* 3-Oxoacyl-[acyl-carrier protein] <=> (3R)-3-Hydroxyacyl-[acyl-carrier protein]. (3R)-3-Hydroxyacyl-[acyl-carrier protein] + NADP+ <=> 3-Oxoacyl-[acyl-carrier protein] + NADPH + H+ (R02767, EC 1.1.1.100). Catalysed by 3-oxoacyl-[acyl-carrier protein] reductase: HAP48_0009850, HAP48_0010110, HAP48_0020160, HAP48_0020165, HAP48_0020580, HAP48_0029230, HAP48_0029390, HAP48_0031065, HAP48_0032855, fabG, HAP48_0048740.
* (3R)-3-Hydroxyacyl-[acyl-carrier protein] <=> trans-2,3-Dehydroacyl-[acyl-carrier protein]. (3R)-3-Hydroxyacyl-[acyl-carrier protein] <=> trans-2,3-Dehydroacyl-[acyl-carrier protein] + H2O (R10208, EC 4.2.1.59). Catalysed by 3-hydroxyacyl-[acyl-carrier protein] dehydratase / trans-2-decenoyl-[acyl-carrier protein] isomerase: fabA; 3-hydroxyacyl-[acyl-carrier-protein] dehydratase: HAP48_0034300, fabZ.
* UDP-N-acetylmuramoyl-L-alanine <=> UDP-N-acetylmuramoyl-L-alanyl-D-glutamate. ATP + UDP-N-acetylmuramoyl-L-alanine + D-Glutamate <=> ADP + Orthophosphate + UDP-N-acetylmuramoyl-L-alanyl-D-glutamate (R02783, EC 6.3.2.9). Catalysed by UDP-N-acetylmuramoylalanine--D-glutamate ligase: murD (HAP48_0002800).
* UDP-N-acetylmuramoyl-L-alanyl-gamma-D-glutamyl-L-lysine <=> UDPMurNAc(oyl-L-Ala-D-gamma-Glu-L-Lys-D-Ala-D-Ala). ATP + UDP-N-acetylmuramoyl-L-alanyl-gamma-D-glutamyl-L-lysine + D-Alanyl-D-alanine <=> ADP + Orthophosphate + UDPMurNAc(oyl-L-Ala-D-gamma-Glu-L-Lys-D-Ala-D-Ala) (R04573, EC 6.3.2.10). Catalysed by UDP-N-acetylmuramoyl-tripeptide--D-alanyl-D-alanine ligase: HAP48_0002810.
* UDPMurNAc(oyl-L-Ala-D-gamma-Glu-L-Lys-D-Ala-D-Ala) <=> MurAc(oyl-L-Ala-D-gamma-Glu-L-Lys-D-Ala-D-Ala)-diphospho-undecaprenol. UDPMurNAc(oyl-L-Ala-D-gamma-Glu-L-Lys-D-Ala-D-Ala) + di-trans,poly-cis-Undecaprenyl phosphate <=> UMP + MurAc(oyl-L-Ala-D-gamma-Glu-L-Lys-D-Ala-D-Ala)-diphospho-undecaprenol (R05629, EC 2.7.8.13). Catalysed by phospho-N-acetylmuramoyl-pentapeptide-transferase: mraY.
* MurAc(oyl-L-Ala-D-gamma-Glu-L-Lys-D-Ala-D-Ala)-diphospho-undecaprenol <=> Undecaprenyl-diphospho-N-acetylmuramoyl-(N-acetylglucosamine)-L-alanyl-gamma-D-glutamyl-L-lysyl-D-alanyl-D-alanine. MurAc(oyl-L-Ala-D-gamma-Glu-L-Lys-D-Ala-D-Ala)-diphospho-undecaprenol + UDP-N-acetyl-alpha-D-glucosamine <=> Undecaprenyl-diphospho-N-acetylmuramoyl-(N-acetylglucosamine)-L-alanyl-gamma-D-glutamyl-L-lysyl-D-alanyl-D-alanine + UDP (R05662, EC 2.4.1.227). Catalysed by UDP-N-acetylglucosamine--N-acetylmuramyl-(pentapeptide) pyrophosphoryl-undecaprenol N-acetylglucosamine transferase: murG.
* XTP <=> Xanthosine 5'-phosphate. XTP + H2O <=> Xanthosine 5'-phosphate + Diphosphate (R02720, EC 3.6.1.66). Catalysed by XTP/dITP diphosphohydrolase: rdgB.
* 5-Hydroxyindoleacetaldehyde <=> Serotonin. Serotonin + H2O + Oxygen <=> 5-Hydroxyindoleacetaldehyde + Ammonia + Hydrogen peroxide (R02908, EC 1.4.3.4). Catalysed by monoamine oxidase: HAP48_0014705, HAP48_0028610.
* Pantetheine <=> Pantetheine 4'-phosphate. ATP + Pantetheine <=> ADP + Pantetheine 4'-phosphate (R02971, EC 2.7.1.33). Catalysed by type I pantothenate kinase: coaA.
* Vinylacetyl-CoA <=> Crotonoyl-CoA (R03031, EC 5.3.3.3). Catalysed by 4-hydroxybutyryl-CoA dehydratase / vinylacetyl-CoA-Delta-isomerase: HAP48_0025570.
* UDP-N-acetylmuramoyl-L-alanine <=> UDP-N-acetylmuramate. ATP + UDP-N-acetylmuramate + L-Alanine <=> ADP + Orthophosphate + UDP-N-acetylmuramoyl-L-alanine (R03193, EC 6.3.2.8). Catalysed by UDP-N-acetylmuramate--alanine ligase: murC (HAP48_0002775).
* 4-Trimethylammoniobutanal <=> 4-Trimethylammoniobutanoate. 4-Trimethylammoniobutanal + NAD+ + H2O <=> 4-Trimethylammoniobutanoate + NADH + H+ (R03283, EC 1.2.1.3). Catalysed by aldehyde dehydrogenase (NAD+): HAP48_0021510, HAP48_0029930, HAP48_0030000, HAP48_0033185.
* 3-Hydroxyphenylacetate <=> 3,4-Dihydroxyphenylacetate. 3-Hydroxyphenylacetate + Oxygen + NADH + H+ <=> 3,4-Dihydroxyphenylacetate + NAD+ + H2O (R03299, EC 1.14.14.9). Catalysed by 4-hydroxyphenylacetate 3-monooxygenase: HAP48_0033845.
* 2-Carboxy-2,5-dihydro-5-oxofuran-2-acetate <=> 3-Carboxy-cis,cis-muconate (R03307, EC 5.5.1.2). Catalysed by 3-carboxy-cis,cis-muconate cycloisomerase: pcaB (HAP48_0018525), HAP48_0045940.
* 3-Carboxy-cis,cis-muconate <=> 3,4-Dihydroxybenzoate. 3,4-Dihydroxybenzoate + Oxygen <=> 3-Carboxy-cis,cis-muconate (R01631, EC 1.13.11.3). Catalysed by protocatechuate 3,4-dioxygenase, alpha subunit: pcaG (HAP48_0017330), pcaG (HAP48_0032475); protocatechuate 3,4-dioxygenase, beta subunit: pcaH (HAP48_0017325), pcaH (HAP48_0032470).
* (R)-3-(4-Hydroxyphenyl)lactate <=> 3-(4-Hydroxyphenyl)pyruvate. (R)-3-(4-Hydroxyphenyl)lactate + NAD+ <=> 3-(4-Hydroxyphenyl)pyruvate + NADH + H+ (R03337, EC 1.1.1.237). Catalysed by hydroxycarboxylate dehydrogenase B: HAP48_0030810.
* (R)-3-(4-Hydroxyphenyl)lactate <=> 3-(4-Hydroxyphenyl)pyruvate. (R)-3-(4-Hydroxyphenyl)lactate + NADP+ <=> 3-(4-Hydroxyphenyl)pyruvate + NADPH + H+ (R03339, EC 1.1.1.237). Catalysed by hydroxycarboxylate dehydrogenase B: HAP48_0030810.
* 2-Carboxy-2,5-dihydro-5-oxofuran-2-acetate <=> 2-Oxo-2,3-dihydrofuran-5-acetate. 2-Carboxy-2,5-dihydro-5-oxofuran-2-acetate <=> 2-Oxo-2,3-dihydrofuran-5-acetate + CO2 (R03470, EC 4.1.1.44). Catalysed by 4-carboxymuconolactone decarboxylase: HAP48_0010200, HAP48_0012920, HAP48_0017100, HAP48_0018520, HAP48_0043655, HAP48_0045950.
* 2',3'-Cyclic AMP <=> 3'-AMP. 2',3'-Cyclic AMP + H2O <=> 3'-AMP (R03537, EC 3.1.4.16). Catalysed by 2',3'-cyclic-nucleotide 2'-phosphodiesterase: HAP48_0020720.
* 3'-AMP <=> Adenosine. 3'-AMP + H2O <=> Adenosine + Orthophosphate (R01562, EC 3.1.3.6). Catalysed by 5'/3'-nucleotidase: surE.
* 2',3'-Cyclic UMP <=> 3'-UMP. 2',3'-Cyclic UMP + H2O <=> 3'-UMP (R03538, EC 3.1.4.16). Catalysed by 2',3'-cyclic-nucleotide 2'-phosphodiesterase: HAP48_0020720.
* 3'-UMP <=> Uridine. 3'-UMP + H2O <=> Uridine + Orthophosphate (R01877, EC 3.1.3.6). Catalysed by 5'/3'-nucleotidase: surE.
* Cyanate <=> Carbamate. Cyanate + H+ + HCO3- <=> CO2 + Carbamate (R03546, EC 4.2.1.104). Catalysed by cyanate lyase: cynS (HAP48_0046330).
* Carbamate <=> Carbamoyl phosphate. ATP + Carbamate <=> ADP + Carbamoyl phosphate (R01395, EC 6.3.5.5). Catalysed by carbamoyl-phosphate synthase large subunit: carB; carbamoyl-phosphate synthase small subunit: carA.
* L-Selenocysteine <=> L-Alanine + Hydrogen selenide. L-Selenocysteine + Reduced acceptor <=> Hydrogen selenide + L-Alanine + Acceptor (R03599, EC 4.4.1.16). Catalysed by cysteine desulfurase / selenocysteine lyase: HAP48_0024255, HAP48_0037005.
* Glutaminyl-tRNA <=> L-Glutamine. ATP + L-Glutamine + tRNA(Gln) <=> AMP + Diphosphate + Glutaminyl-tRNA (R03652, EC 6.1.1.18). Catalysed by glutaminyl-tRNA synthetase: HAP48_0040365.
* 5,6-Dihydroxyindole <=> Indole-5,6-quinone. 2 5,6-Dihydroxyindole + Oxygen <=> 2 Indole-5,6-quinone + 2 H2O (R04884, EC 1.14.18.1). Catalysed by tyrosinase: HAP48_0000435.
* Aminoacetone <=> Methylglyoxal. Aminoacetone + H2O + Oxygen <=> Methylglyoxal + Ammonia + Hydrogen peroxide (R02529, EC 1.4.3.21, 1.4.3.4). Catalysed by monoamine oxidase: HAP48_0014705, HAP48_0028610; primary-amine oxidase: HAP48_0013500, HAP48_0032820.
* Phylloquinone <=> Phylloquinol. Phylloquinone + NADH + H+ <=> Phylloquinol + NAD+ (R03816, EC 1.6.5.2). Catalysed by NAD(P)H dehydrogenase (quinone): HAP48_0027885; NAD(P)H dehydrogenase (quinone): wrbA.
* Glutaminyl-tRNA <=> L-Glutamyl-tRNA(Gln). Glutaminyl-tRNA + L-Glutamate + Orthophosphate + ADP <=> L-Glutamyl-tRNA(Gln) + L-Glutamine + ATP + H2O (R03905, EC 6.3.5.7). Catalysed by aspartyl-tRNA(Asn)/glutamyl-tRNA(Gln) amidotransferase subunit A: HAP48_0018650, HAP48_0025230, HAP48_0030725, gatA (HAP48_0041740), HAP48_0045565; aspartyl-tRNA(Asn)/glutamyl-tRNA(Gln) amidotransferase subunit B: gatB (HAP48_0041725); aspartyl-tRNA(Asn)/glutamyl-tRNA(Gln) amidotransferase subunit C: gatC (HAP48_0041750).
* 2',3'-Cyclic CMP <=> 3'-CMP. 2',3'-Cyclic CMP + H2O <=> 3'-CMP (R03929, EC 3.1.4.16). Catalysed by 2',3'-cyclic-nucleotide 2'-phosphodiesterase: HAP48_0020720.
* 3'-CMP <=> Cytidine. 3'-CMP + H2O <=> Cytidine + Orthophosphate (R02370, EC 3.1.3.6). Catalysed by 5'/3'-nucleotidase: surE.
* Chloranil <=> Tetrachlorohydroquinone. Tetrachlorohydroquinone + NAD+ <=> Chloranil + NADH + H+ (R11585, EC 1.1.1.404). Catalysed by tetrachlorobenzoquinone reductase: HAP48_0032610.
* 3-Hydroxyisovaleryl-CoA <=> 3-Methylcrotonyl-CoA. 3-Hydroxyisovaleryl-CoA <=> 3-Methylcrotonyl-CoA + H2O (R04137, EC 4.2.1.17). Catalysed by enoyl-CoA hydratase: HAP48_0031110; 3-hydroxyacyl-CoA dehydrogenase / enoyl-CoA hydratase / 3-hydroxybutyryl-CoA epimerase: HAP48_0007065, HAP48_0019475.
* (2S,3S)-3-Hydroxy-2-methylbutanoyl-CoA <=> 2-Methylacetoacetyl-CoA. (2S,3S)-3-Hydroxy-2-methylbutanoyl-CoA + NAD+ <=> 2-Methylacetoacetyl-CoA + NADH + H+ (R04203, EC 1.1.1.35). Catalysed by 3-hydroxyacyl-CoA dehydrogenase / enoyl-CoA hydratase / 3-hydroxybutyryl-CoA epimerase: HAP48_0007065, HAP48_0019475.
* (2S,3S)-3-Hydroxy-2-methylbutanoyl-CoA <=> 2-Methylbut-2-enoyl-CoA. (2S,3S)-3-Hydroxy-2-methylbutanoyl-CoA <=> 2-Methylbut-2-enoyl-CoA + H2O (R04204, EC 4.2.1.17). Catalysed by enoyl-CoA hydratase: HAP48_0031110; 3-hydroxyacyl-CoA dehydrogenase / enoyl-CoA hydratase / 3-hydroxybutyryl-CoA epimerase: HAP48_0007065, HAP48_0019475.
* 2-Methylbut-2-enoyl-CoA <=> (S)-2-Methylbutanoyl-CoA. (S)-2-Methylbutanoyl-CoA + Acceptor <=> 2-Methylbut-2-enoyl-CoA + Reduced acceptor (R03172, EC 1.3.8.7). Catalysed by acyl-CoA dehydrogenase: HAP48_0009590, HAP48_0009605, HAP48_0009610, HAP48_0009750, HAP48_0013215, HAP48_0018060, HAP48_0022190, HAP48_0025415, HAP48_0025620, HAP48_0027870, HAP48_0030610, HAP48_0030645, HAP48_0033535, HAP48_0034195, HAP48_0034595, HAP48_0036460, HAP48_0037780, HAP48_0044115, HAP48_0048890.
* O-1-Alk-1-enyl-2-acyl-sn-glycero-3-phosphoethanolamine <=> 1-Alkenyl-2-acylglycerol. O-1-Alk-1-enyl-2-acyl-sn-glycero-3-phosphoethanolamine + H2O <=> 1-Alkenyl-2-acylglycerol + Ethanolamine phosphate (R07381, EC 3.1.4.3). Catalysed by phospholipase C: HAP48_0042175, HAP48_0049270.
* 4-Carboxy-4-hydroxy-2-oxoadipate <=> (1E)-4-Oxobut-1-ene-1,2,4-tricarboxylate. 4-Carboxy-4-hydroxy-2-oxoadipate <=> (1E)-4-Oxobut-1-ene-1,2,4-tricarboxylate + H2O (R04478, EC 4.2.1.83). Catalysed by 4-oxalmesaconate hydratase: HAP48_0007540.
* 3-(3-Hydroxyphenyl)propanoic acid <=> 3-(2,3-Dihydroxyphenyl)propanoate. 3-(3-Hydroxyphenyl)propanoic acid + Oxygen + NADH + H+ <=> 3-(2,3-Dihydroxyphenyl)propanoate + H2O + NAD+ (R06786, EC 1.14.13.127). Catalysed by 3-(3-hydroxy-phenyl)propionate hydroxylase: HAP48_0007235, HAP48_0013660.
* Phenylpropanoate <=> cis-3-(Carboxy-ethyl)-3,5-cyclo-hexadiene-1,2-diol. Phenylpropanoate + Oxygen + NADH + H+ <=> cis-3-(Carboxy-ethyl)-3,5-cyclo-hexadiene-1,2-diol + NAD+ (R06782, EC 1.14.12.19). Catalysed by 3-phenylpropionate/trans-cinnamate dioxygenase ferredoxin reductase component: HAP48_0030050.
* 5-Hydroxyindoleacetaldehyde <=> 5-Hydroxyindoleacetate. 5-Hydroxyindoleacetaldehyde + NAD+ + H2O <=> 5-Hydroxyindoleacetate + H+ + NADH (R04903, EC 1.2.1.3). Catalysed by aldehyde dehydrogenase (NAD+): HAP48_0021510, HAP48_0029930, HAP48_0030000, HAP48_0033185.
* 5-Hydroxykynurenamine <=> 4,6-Dihydroxyquinoline. 5-Hydroxykynurenamine + H2O + Oxygen <=> 4,6-Dihydroxyquinoline + Ammonia + Hydrogen peroxide + H2O (R04908, EC 1.4.3.4). Catalysed by monoamine oxidase: HAP48_0014705, HAP48_0028610.
* L-Selenocystathionine <=> Selenohomocysteine. L-Selenocystathionine + H2O <=> Selenohomocysteine + Ammonia + Pyruvate (R04941, EC 4.4.1.13). Catalysed by cysteine-S-conjugate beta-lyase: metC.
* Selenohomocysteine <=> L-Selenomethionine. Selenohomocysteine + 5-Methyltetrahydropteroyltri-L-glutamate <=> L-Selenomethionine + Tetrahydropteroyltri-L-glutamate (R09365, EC 2.1.1.13, 2.1.1.14). Catalysed by 5-methyltetrahydrofolate--homocysteine methyltransferase: metH; 5-methyltetrahydropteroyltriglutamate--homocysteine methyltransferase: metE, HAP48_0007300, HAP48_0045610.
* L-Selenomethionine <=> Methaneselenol. L-Selenomethionine + H2O <=> Methaneselenol + Ammonia + 2-Oxobutanoate (R04770, EC 4.4.1.11). Catalysed by methionine-gamma-lyase: HAP48_0036590.
* L-Selenomethionine <=> Selenomethionyl-tRNA(Met). ATP + L-Selenomethionine + tRNA(Met) <=> AMP + Diphosphate + Selenomethionyl-tRNA(Met) (R04773, EC 6.1.1.10). Catalysed by methionyl-tRNA synthetase: HAP48_0005950, metG (HAP48_0010550), metG (HAP48_0037810).
* 2',3'-Cyclic GMP <=> Guanosine 3'-phosphate. 2',3'-Cyclic GMP + H2O <=> Guanosine 3'-phosphate (R05135, EC 3.1.4.16). Catalysed by 2',3'-cyclic-nucleotide 2'-phosphodiesterase: HAP48_0020720.
* Guanosine 3'-phosphate <=> Guanosine. Guanosine 3'-phosphate + H2O <=> Guanosine + Orthophosphate (R02148, EC 3.1.3.6). Catalysed by 5'/3'-nucleotidase: surE.
* Ethanol <=> Acetaldehyde. Ethanol + 2 Ferricytochrome c <=> 2 Ferrocytochrome c + Acetaldehyde + 2 H+ (R05198, EC 1.1.2.8). Catalysed by alcohol dehydrogenase (cytochrome c): HAP48_0044200, HAP48_0048365.
* trans-3-Chloroacrylic acid <=> trans-3-Chloroallyl aldehyde. trans-3-Chloroallyl aldehyde + H2O <=> trans-3-Chloroacrylic acid + 2 H+ (R05237, EC 1.2.1.3). Catalysed by aldehyde dehydrogenase (NAD+): HAP48_0021510, HAP48_0029930, HAP48_0030000, HAP48_0033185.
* trans-3-Chloroallyl aldehyde <=> trans-3-Chloro-2-propene-1-ol. trans-3-Chloro-2-propene-1-ol + NAD+ <=> trans-3-Chloroallyl aldehyde + NADH + H+ (R05233, EC 1.1.1.1). Catalysed by alcohol dehydrogenase: HAP48_0014340, HAP48_0029830; S-(hydroxymethyl)glutathione dehydrogenase / alcohol dehydrogenase: HAP48_0018750, HAP48_0048220; alcohol dehydrogenase, propanol-preferring: HAP48_0029830, HAP48_0001710, HAP48_0027425, HAP48_0036035.
* trans-3-Chloro-2-propene-1-ol <=> trans-1,3-Dichloropropene. trans-1,3-Dichloropropene + H2O <=> trans-3-Chloro-2-propene-1-ol + Hydrochloric acid (R05367, EC 3.8.1.5). Catalysed by haloalkane dehalogenase: HAP48_0011875, HAP48_0038340.
* cis-3-Chloroacrylic acid <=> cis-3-Chloroallyl aldehyde. cis-3-Chloroallyl aldehyde + H2O <=> cis-3-Chloroacrylic acid + 2 H+ (R05238, EC 1.2.1.3). Catalysed by aldehyde dehydrogenase (NAD+): HAP48_0021510, HAP48_0029930, HAP48_0030000, HAP48_0033185.
* cis-3-Chloroallyl aldehyde <=> cis-3-Chloro-2-propene-1-ol. cis-3-Chloro-2-propene-1-ol + NAD+ <=> cis-3-Chloroallyl aldehyde + NADH + H+ (R05234, EC 1.1.1.1). Catalysed by alcohol dehydrogenase: HAP48_0014340, HAP48_0029830; S-(hydroxymethyl)glutathione dehydrogenase / alcohol dehydrogenase: HAP48_0018750, HAP48_0048220; alcohol dehydrogenase, propanol-preferring: HAP48_0029830, HAP48_0001710, HAP48_0027425, HAP48_0036035.
* cis-3-Chloro-2-propene-1-ol <=> cis-1,3-Dichloropropene. cis-1,3-Dichloropropene + H2O <=> cis-3-Chloro-2-propene-1-ol + Hydrochloric acid (R05368, EC 3.8.1.5). Catalysed by haloalkane dehalogenase: HAP48_0011875, HAP48_0038340.
* Chloroacetic acid <=> Chloroacetaldehyde. Chloroacetaldehyde + NAD+ + H2O <=> Chloroacetic acid + NADH + H+ (R05286, EC 1.2.1.3). Catalysed by aldehyde dehydrogenase (NAD+): HAP48_0021510, HAP48_0029930, HAP48_0030000, HAP48_0033185.
* Chloroacetaldehyde <=> 2-Chloroethanol. 2-Chloroethanol + 2 Ferricytochrome c <=> Chloroacetaldehyde + 2 Ferrocytochrome c + 2 H+ (R05285, EC 1.1.2.8). Catalysed by alcohol dehydrogenase (cytochrome c): HAP48_0044200, HAP48_0048365.
* 2-Chloroethanol <=> 1,2-Dichloroethane. 1,2-Dichloroethane + H2O <=> 2-Chloroethanol + Hydrochloric acid (R05284, EC 3.8.1.5). Catalysed by haloalkane dehalogenase: HAP48_0011875, HAP48_0038340.
* Chloroacetic acid <=> Glycolate. Chloroacetic acid + H2O <=> Glycolate + Hydrochloric acid (R05287, EC 3.8.1.2, 3.8.1.3). Catalysed by 2-haloacid dehalogenase: HAP48_0010580, HAP48_0014915, HAP48_0016790, HAP48_0021820, HAP48_0037140; haloacetate dehalogenase: HAP48_0022195.
* Adipyl-CoA <=> 5-Carboxy-2-pentenoyl-CoA. Adipyl-CoA + FAD <=> 5-Carboxy-2-pentenoyl-CoA + FADH2 (R06943, EC 1.3.99.-). Catalysed by acyl-CoA dehydrogenase: HAP48_0009545.
* 2-Chloromaleylacetate <=> 2-Maleylacetate. 2-Chloromaleylacetate + NADH <=> 2-Maleylacetate + NAD+ + Cl- (R05355, EC 1.3.1.32). Catalysed by maleylacetate reductase: HAP48_0013130, HAP48_0030285.
* Fluorene <=> Fluoren-9-ol. Fluorene + Oxygen + NADH + H+ <=> Fluoren-9-ol + NAD+ + H2O (R05422, EC 1.14.12.12, 1.14.12.-). Catalysed by naphthalene 1,2-dioxygenase ferredoxin component: HAP48_0026130.
* cis-2-Chloro-4-carboxymethylenebut-2-en-1,4-olide <=> 2-Chloromaleylacetate. cis-2-Chloro-4-carboxymethylenebut-2-en-1,4-olide + H2O <=> 2-Chloromaleylacetate (R05511, EC 3.1.1.45). Catalysed by carboxymethylenebutenolidase: HAP48_0006805, HAP48_0016590, HAP48_0016725, HAP48_0022520.
* 4-Chlorophenol <=> 4-Chlorocatechol. 4-Chlorophenol + Oxygen + NADPH + H+ <=> 4-Chlorocatechol + NADP+ + H2O (R05441, EC 1.14.13.20). Catalysed by 2,4-dichlorophenol 6-monooxygenase: HAP48_0030295.
* 4-Chlorocatechol <=> 5-Chloro-2-hydroxymuconic semialdehyde. 4-Chlorocatechol + Oxygen <=> 5-Chloro-2-hydroxymuconic semialdehyde (R05406, EC 1.13.11.2). Catalysed by catechol 2,3-dioxygenase: HAP48_0012925.
* 1-Carboxybiuret <=> Urea-1,3-dicarboxylate. 1-Carboxybiuret + H2O <=> Urea-1,3-dicarboxylate + Ammonia (R12333, EC 3.5.1.131). Catalysed by 1-carboxybiuret hydrolase: HAP48_0012080.
* Biuret <=> Urea-1-carboxylate. Biuret + H2O <=> Urea-1-carboxylate + Ammonia (R05563, EC 3.5.1.84). Catalysed by biuret amidohydrolase: HAP48_0029250, HAP48_0029300.
* D-Galactarate <=> 5-Dehydro-4-deoxy-D-glucarate. D-Galactarate <=> 5-Dehydro-4-deoxy-D-glucarate + H2O (R05608, EC 4.2.1.42). Catalysed by galactarate dehydratase: garD (HAP48_0007445).
* Cobalt-precorrin 3 <=> Cobalt-precorrin 4. Cobalt-precorrin 3 + S-Adenosyl-L-methionine <=> Cobalt-precorrin 4 + S-Adenosyl-L-homocysteine (R05809, EC 2.1.1.131). Catalysed by precorrin-3B C17-methyltransferase / cobalt-factor III methyltransferase: cobJ.
* L-Allothreonine <=> Glycine. L-Allothreonine <=> Glycine + Acetaldehyde (R06171, EC 4.1.2.48). Catalysed by threonine aldolase: HAP48_0044380, HAP48_0046150.
* (R,R)-Tartaric acid <=> 2-Hydroxy-3-oxosuccinate. (R,R)-Tartaric acid + NAD+ <=> 2-Hydroxy-3-oxosuccinate + NADH + H+ (R06180, EC 1.1.1.93). Catalysed by tartrate dehydrogenase/decarboxylase / D-malate dehydrogenase: HAP48_0020950, HAP48_0030485.
* 4'-Hydroxyacetophenone <=> 4-Hydroxyphenyl acetate. 4'-Hydroxyacetophenone + NADPH + H+ + Oxygen <=> 4-Hydroxyphenyl acetate + NADP+ + H2O (R06892, EC 1.14.13.84). Catalysed by 4-hydroxyacetophenone monooxygenase: HAP48_0048135.
* Anthracene <=> Anthracene-cis-1,2-dihydrodiol. Anthracene + Oxygen + NADH + H+ <=> Anthracene-cis-1,2-dihydrodiol + NAD+ (R07704, EC 1.14.12.12). Catalysed by naphthalene 1,2-dioxygenase ferredoxin component: HAP48_0026130.
* 2-Fluorobenzoate <=> 2-Fluorocyclohexadiene-cis,cis-1,2-diol-1-carboxylate. 2-Fluorobenzoate + NADH + H+ + Oxygen <=> 2-Fluorocyclohexadiene-cis,cis-1,2-diol-1-carboxylate + NAD+ (R08100, EC 1.14.12.10). Catalysed by benzoate/toluate 1,2-dioxygenase subunit alpha: HAP48_0026140; benzoate/toluate 1,2-dioxygenase subunit beta: HAP48_0026135.
* 3-Fluorobenzoate <=> 5-Fluorocyclohexadiene-cis,cis-1,2-diol-1-carboxylate. 3-Fluorobenzoate + NADH + H+ + Oxygen <=> 5-Fluorocyclohexadiene-cis,cis-1,2-diol-1-carboxylate + NAD+ (R08109, EC 1.14.12.10). Catalysed by benzoate/toluate 1,2-dioxygenase subunit alpha: HAP48_0026140; benzoate/toluate 1,2-dioxygenase subunit beta: HAP48_0026135.
* 4-Fluorocatechol <=> 3-Fluoro-cis,cis-muconate. 4-Fluorocatechol + Oxygen <=> 3-Fluoro-cis,cis-muconate (R08115, EC 1.13.11.1). Catalysed by catechol 1,2-dioxygenase: HAP48_0033830.
* 3-Fluoro-cis,cis-muconate <=> 4-Fluoromuconolactone (R08116, EC 5.5.1.1). Catalysed by muconate cycloisomerase: HAP48_0033825.
* 4-Fluoromuconolactone <=> 2-Maleylacetate. 4-Fluoromuconolactone + H2O <=> 2-Maleylacetate + Hydrofluoric acid (R08121, EC 3.1.1.45). Catalysed by carboxymethylenebutenolidase: HAP48_0006805, HAP48_0016590, HAP48_0016725, HAP48_0022520.
* 4-Fluorobenzoate <=> 4-Fluorocyclohexadiene-cis,cis-1,2-diol-1-carboxylate. 4-Fluorobenzoate + NADH + H+ + Oxygen <=> 4-Fluorocyclohexadiene-cis,cis-1,2-diol-1-carboxylate + NAD+ (R08110, EC 1.14.12.10). Catalysed by benzoate/toluate 1,2-dioxygenase subunit alpha: HAP48_0026140; benzoate/toluate 1,2-dioxygenase subunit beta: HAP48_0026135.
* Linamarin <=> Acetone cyanohydrin. Linamarin + H2O <=> Acetone cyanohydrin + beta-D-Glucose (R10040, EC 3.2.1.21). Catalysed by beta-glucosidase: HAP48_0025380.
* Biotin sulfoxide <=> Biotin. Biotin sulfoxide + NADPH + H+ <=> Biotin + NADP+ + H2O (R10127, EC 1.-.-.-). Catalysed by biotin/methionine sulfoxide reductase: HAP48_0024995.
* Nitroalkane <=> Nitrite. Nitroalkane + H2O + Oxygen <=> Aldehyde + Nitrite + Hydrogen peroxide (R10388, EC 1.7.3.1). Catalysed by nitroalkane oxidase: HAP48_0007595.
* Nitroalkane <=> Nitrite. Nitroalkane + H2O + Oxygen <=> Ketone + Nitrite + Hydrogen peroxide (R10389, EC 1.7.3.1). Catalysed by nitroalkane oxidase: HAP48_0007595.
* 2-Dehydro-3-deoxy-L-fuconate <=> 2,4-Diketo-3-deoxy-L-fuconate. 2-Dehydro-3-deoxy-L-fuconate + NAD+ <=> 2,4-Diketo-3-deoxy-L-fuconate + NADH + H+ (R10690, EC 1.1.1.434). Catalysed by 2-dehydro-3-deoxy-L-fuconate 4-dehydrogenase: HAP48_0034520.
* Propane <=> Propan-2-ol. Propane + NADH + H+ + Oxygen <=> Propan-2-ol + NAD+ + H2O (R10702, EC 1.14.13.227). Catalysed by propane 2-monooxygenase large subunit: HAP48_0008260; propane 2-monooxygenase small subunit: HAP48_0008250; propane monooxygenase reductase component: HAP48_0008255; propane monooxygenase coupling protein: HAP48_0008245.
* Propan-2-ol <=> Acetone. Propan-2-ol + NAD+ <=> Acetone + NADH + H+ (R10703, EC 1.1.1.-). Catalysed by alcohol dehydrogenase: HAP48_0023685; NAD+-dependent secondary alcohol dehydrogenase Adh1: HAP48_0008275.
* (S)-2-Aminobutanoate <=> 2-Oxobutanoate. (S)-2-Aminobutanoate + 2-Oxoglutarate <=> 2-Oxobutanoate + L-Glutamate (R10991, EC 2.6.1.42). Catalysed by branched-chain amino acid aminotransferase: HAP48_0022400.
* (S)-2-Aminobutanoate <=> gamma-L-Glutamyl-L-2-aminobutyrate. ATP + L-Glutamate + (S)-2-Aminobutanoate <=> ADP + Orthophosphate + gamma-L-Glutamyl-L-2-aminobutyrate (R10993, EC 6.3.2.2). Catalysed by glutamate---cysteine ligase: HAP48_0019500.
* gamma-L-Glutamyl-L-2-aminobutyrate <=> Ophthalmate. ATP + gamma-L-Glutamyl-L-2-aminobutyrate + Glycine <=> ADP + Orthophosphate + Ophthalmate (R10994, EC 6.3.2.3). Catalysed by glutathione synthase: gshB.
* Acyl-[acyl-carrier protein] <=> Acyl phosphate. Acyl-[acyl-carrier protein] + Orthophosphate <=> Acyl phosphate + Acyl-carrier protein (R12240, EC 2.3.1.274). Catalysed by phosphate acyltransferase: plsX (HAP48_0041275).
* Daidzin <=> Daidzein. Daidzin + H2O <=> Daidzein + beta-D-Glucose (R13051, EC 3.2.1.21). Catalysed by beta-glucosidase: HAP48_0025380.
* Acyl-[acyl-carrier protein] + Malonyl-[acyl-carrier protein] <=> 3-Oxoacyl-[acyl-carrier protein] + CO2 + Acyl-carrier protein (R02768, EC 2.3.1.179, 2.3.1.41). Catalysed by 3-oxoacyl-[acyl-carrier-protein] synthase I: fabB; 3-oxoacyl-[acyl-carrier-protein] synthase II: fabF, HAP48_0034290, HAP48_0034295.
* 1,3,4,6-Tetrachloro-1,4-cyclohexadiene + H2O <=> 2,4,5-Trichloro-2,5-cyclohexadiene-1-ol + Hydrochloric acid (R05369, EC 3.8.1.5). Catalysed by haloalkane dehalogenase: HAP48_0011875, HAP48_0038340.
* 2,4,5-Trichloro-2,5-cyclohexadiene-1-ol + H2O <=> 2,5-Dichloro-2,5-cyclohexadiene-1,4-diol + Hydrochloric acid (R05370, EC 3.8.1.5). Catalysed by haloalkane dehalogenase: HAP48_0011875, HAP48_0038340.
* Magnesium protoporphyrin monomethyl ester + S-Adenosyl-L-methionine + H2O <=> 13(1)-Hydroxy-magnesium-protoporphyrin IX 13-monomethyl ester + 5'-Deoxyadenosine + L-Methionine (R06268, EC 1.21.98.3). Catalysed by anaerobic magnesium-protoporphyrin IX monomethyl ester cyclase: bchE (HAP48_0016685).
* 13(1)-Hydroxy-magnesium-protoporphyrin IX 13-monomethyl ester + S-Adenosyl-L-methionine <=> 13(1)-Oxo-magnesium-protoporphyrin IX 13-monomethyl ester + 5'-Deoxyadenosine + L-Methionine (R06269, EC 1.21.98.3). Catalysed by anaerobic magnesium-protoporphyrin IX monomethyl ester cyclase: bchE.
* 13(1)-Oxo-magnesium-protoporphyrin IX 13-monomethyl ester + S-Adenosyl-L-methionine <=> Divinylprotochlorophyllide + 5'-Deoxyadenosine + L-Methionine (R06270, EC 1.21.98.3). Catalysed by anaerobic magnesium-protoporphyrin IX monomethyl ester cyclase: bchE.

Other genes on the map
* ccoN (HAP48_0027725): cytochrome-c oxidase, cbb3-type subunit I [K00404; EC 7.1.1.9]
* ccoN (HAP48_0045120): cytochrome-c oxidase, cbb3-type subunit I [K00404; EC 7.1.1.9]
* ccoO (HAP48_0010685): cytochrome-c oxidase, cbb3-type subunit II [K00405]
* ccoO (HAP48_0027730): cytochrome-c oxidase, cbb3-type subunit II [K00405]
* ccoO (HAP48_0045125): cytochrome-c oxidase, cbb3-type subunit II [K00405]
* ccoP (HAP48_0010675): cytochrome-c oxidase, cbb3-type subunit III [K00406]
* ccoP (HAP48_0027740): cytochrome-c oxidase, cbb3-type subunit III [K00406]
* ccoP (HAP48_0045135): cytochrome-c oxidase, cbb3-type subunit III [K00406]
* HAP48_0010680: cbb3-type cytochrome c oxidase subunit 3 [K00407]
* HAP48_0027735: cbb3-type cytochrome c oxidase subunit 3 [K00407]
* HAP48_0045130: cbb3-type cytochrome c oxidase subunit 3 [K00407]
* HAP48_0006810: cytochrome b N-terminal domain-containing protein [K00410]
* petA (HAP48_0006815): ubiquinol-cytochrome c reductase iron-sulfur subunit [K00411; EC 7.1.1.8]
* HAP48_0021430: acyl-CoA desaturase [K00507; EC 1.14.19.1]
* HAP48_0045385: acyl-CoA desaturase [K00507; EC 1.14.19.1]
* atpA (HAP48_0014115): F0F1 ATP synthase subunit alpha [K02111; EC 7.1.2.2, 7.2.2.1]
* atpD (HAP48_0014105): F0F1 ATP synthase subunit beta [K02112; EC 7.1.2.2, 7.2.2.1]
* HAP48_0014120: F0F1 ATP synthase subunit delta [K02113]
* HAP48_0014100: F0F1 ATP synthase subunit epsilon [K02114]
* HAP48_0014110: F0F1 ATP synthase subunit gamma [K02115]
* HAP48_0019575: cytochrome c oxidase assembly protein [K02258]
* ctaD (HAP48_0019560): cytochrome c oxidase subunit I [K02274; EC 7.1.1.9]
* ctaD (HAP48_0045055): cytochrome c oxidase subunit I [K02274; EC 7.1.1.9]
* coxB (HAP48_0019555): cytochrome c oxidase subunit II [K02275; EC 7.1.1.9]
* coxB (HAP48_0045060): cytochrome c oxidase subunit II [K02275; EC 7.1.1.9]
* HAP48_0019580: cytochrome c oxidase subunit 3 [K02276; EC 7.1.1.9]
* HAP48_0045045: heme-copper oxidase subunit III family protein [K02276; EC 7.1.1.9]
* HAP48_0045050: cytochrome c oxidase subunit 3 [K02276; EC 7.1.1.9]
* cyoC (HAP48_0017960): cytochrome o ubiquinol oxidase subunit III [K02299]
* cyoD (HAP48_0017955): cytochrome o ubiquinol oxidase subunit IV [K02300]
* HAP48_0033190: RbsD/FucU family protein [K02431; EC 5.1.3.29]
* waaF (HAP48_0047290): lipopolysaccharide heptosyltransferase II [K02843; EC 2.4.99.24]
* HAP48_0036890: O-antigen ligase family protein [K02847; EC 2.4.99.26]
* HAP48_0047275: O-antigen ligase family protein [K02847; EC 2.4.99.26]
* HAP48_0002820: penicillin-binding protein 2 [K03587; EC 3.4.16.4]
* mtgA (HAP48_0017450): monofunctional biosynthetic peptidoglycan transglycosylase [K03814; EC 2.4.99.28]
* HAP48_0007260: aromatic ring-hydroxylating dioxygenase subunit alpha [K03862; EC 1.14.13.82]
* HAP48_0007250: PDR/VanB family oxidoreductase [K03863]
* HAP48_0008175: NAD(P)/FAD-dependent oxidoreductase [K03885; EC 1.6.5.9]
* HAP48_0012030: NAD(P)/FAD-dependent oxidoreductase [K03885; EC 1.6.5.9]
* HAP48_0022785: NAD(P)/FAD-dependent oxidoreductase [K03885; EC 1.6.5.9]
* HAP48_0031380: FAD-dependent oxidoreductase [K03885; EC 1.6.5.9]
* HAP48_0017220: penicillin-binding protein 1A [K05366; EC 2.4.99.28, 3.4.16.4]
* HAP48_0031335: PBP1A family penicillin-binding protein [K05366; EC 2.4.99.28, 3.4.16.4]
* HAP48_0034425: penicillin-binding protein 1A [K05366; EC 2.4.99.28, 3.4.16.4]
* HAP48_0036855: penicillin-binding protein 1A [K05366; EC 2.4.99.28, 3.4.16.4]
* pbpC (HAP48_0039895): penicillin-binding protein 1C [K05367; EC 2.4.99.28]
* HAP48_0037825: D-alanyl-D-alanine carboxypeptidase [K07258; EC 3.4.16.4]
* HAP48_0013385: c-type cytochrome [K08738]
* HAP48_0017990: c-type cytochrome [K08738]
* HAP48_0019700: cytochrome c family protein [K08738]
* HAP48_0021875: cytochrome c family protein [K08738]
* HAP48_0022245: c-type cytochrome [K08738]
* HAP48_0033675: hypothetical protein [K08738]

Modules complete in this genome
* Valine/isoleucine biosynthesis, pyruvate => valine / 2-oxobutanoate => isoleucine (M00019)
* Serine biosynthesis, glycerate-3P => serine (M00020)
* Cysteine biosynthesis, serine => cysteine (M00021)
* Shikimate pathway, phosphoenolpyruvate + erythrose-4P => chorismate (M00022)
* Tryptophan biosynthesis, chorismate => tryptophan (M00023)
* Tetrahydrofolate biosynthesis, GTP => THF (M00126)
* Histidine biosynthesis, PRPP => histidine (M00026)
* Ornithine biosynthesis, glutamate => ornithine (M00028)
* De novo purine biosynthesis, PRPP + glutamine => IMP (M00048)
* Adenine ribonucleotide biosynthesis, IMP => ADP,ATP (M00049)
* Guanine ribonucleotide biosynthesis, IMP => GDP,GTP (M00050)
* Pyrimidine ribonucleotide biosynthesis, UMP => UDP/UTP,CDP/CTP (M00052)
* Cytochrome c oxidase, cbb3-type (M00156)
* Polyamine biosynthesis, arginine => ornithine => putrescine (M00134)
* Deoxyribonucleotide biosynthesis, ADP/GDP/CDP/UDP => dATP/dGTP/dCTP/dUTP (M00053)
* beta-Oxidation, acyl-CoA synthesis (M00086)
* NADH:quinone oxidoreductase, prokaryotes (M00144)
* Succinate dehydrogenase, prokaryotes (M00149)
* Citrate cycle, first carbon oxidation, oxaloacetate => 2-oxoglutarate (M00010)
* Citrate cycle, second carbon oxidation, 2-oxoglutarate => oxaloacetate (M00011)
* Glyoxylate cycle (M00012)
* Glycolysis, core module involving three-carbon compounds (M00002)
* Gluconeogenesis, oxaloacetate => fructose-6P (M00003)
* Pentose phosphate pathway (Pentose phosphate cycle) (M00004)
* PRPP biosynthesis, ribose-5P => PRPP (M00005)
* Pentose phosphate pathway, oxidative phase, glucose-6P => ribulose-5P (M00006)
* Glycolysis (Embden-Meyerhof pathway), glucose => pyruvate (M00001)
* NAD biosynthesis, aspartate => quinolinate => NAD (M00115)
* Glutathione biosynthesis, glutamate => glutathione (M00118)
* Pantothenate biosynthesis, valine/L-aspartate => pantothenate (M00119)
* Pentose phosphate pathway, non-oxidative phase, fructose-6P => ribose-5P (M00007)
* Citrate cycle (TCA cycle, Krebs cycle) (M00009)
* Proline biosynthesis, glutamate => proline (M00015)
* Lysine biosynthesis, succinyl-DAP pathway, aspartate => lysine (M00016)
* Threonine biosynthesis, aspartate => homoserine => threonine (M00018)
* Coenzyme A biosynthesis, pantothenate => CoA (M00120)
* Cobalamin biosynthesis, cobyrinate a,c-diamide => cobalamin (M00122)
* Biotin biosynthesis, pimeloyl-ACP/CoA => biotin (M00123)
* Propanoyl-CoA metabolism, propanoyl-CoA => succinyl-CoA (M00741)
* Assimilatory sulfate reduction, sulfate => H2S (M00176)
* Cytochrome bc1 complex respiratory unit (M00151)
* Cytochrome c oxidase, prokaryotes (M00155)
* UDP-Glc biosynthesis, Glc => UDP-Glc (M00549)
* Glycine cleavage system (M00621)
* Cytochrome o ubiquinol oxidase (M00417)
* Assimilatory nitrate reduction, nitrate => ammonia (M00531)
* Sulfur oxidation, SOX system, thiosulfate => sulfate (M00595)
* Trehalose biosynthesis, D-glucose-1P => trehalose (M00565)
* Catechol ortho-cleavage, catechol => 3-oxoadipate (M00568)
* Isoleucine biosynthesis, threonine => 2-oxobutanoate => isoleucine (M00570)
* F-type ATPase, prokaryotes and chloroplasts (M00157)
* Leucine biosynthesis, 2-oxoisovalerate => 2-oxoisocaproate (M00432)
* Fatty acid biosynthesis, initiation (M00082)
* Fatty acid biosynthesis, elongation (M00083)
* CAM (Crassulacean acid metabolism), dark (M00168)
* Pyruvate oxidation, pyruvate => acetyl-CoA (M00307)
* beta-Oxidation (M00087)
* Phosphatidylcholine (PC) biosynthesis, PE => PC (M00091)
* Phosphatidylethanolamine (PE) biosynthesis, PA => PS => PE (M00093)
* Reductive pentose phosphate cycle (Calvin cycle) (M00165)
* CAM (Crassulacean acid metabolism), light (M00169)
* Nitrogen fixation, nitrogen => ammonia (M00175)
* Arginine biosynthesis, ornithine => arginine (M00844)
* dTDP-L-Rha biosynthesis, Glc-1P => dTDP-L-Rha (M00793)
* Glycogen biosynthesis, glucose-1P => glycogen/starch (M00854)
* Lipoic acid biosynthesis, plants and bacteria, octanoyl-ACP => dihydrolipoyl-E2/H (M00881)
* Molybdenum cofactor biosynthesis, GTP => molybdenum cofactor (M00880)
* Pyrimidine deoxyribonucleotide biosynthesis, UDP => dTTP (M00938)
* Proline degradation, proline => glutamate (M00970)
* Cobalamin biosynthesis, aerobic, uroporphyrinogen III => precorrin 2 => cobyrinate a,c-diamide (M00925)
* UDP-GlcNAc biosynthesis, prokaryotes, Fru-6P => UDP-GlcNAc (M00909)
* Adenine ribonucleotide degradation, AMP => Urate (M00958)
* UDP-MurNAc biosynthesis, Fru-6P => UDP-MurNAc (M00995)
* GDP-L-Fuc biosynthesis, GDP-Man => GDP-L-Fuc (M01016)
* PreQ1 biosynthesis, GTP => 7-Aminomethyl-7-deazaguanine (M00988)
* UDP-GlcA/GalA biosynthesis, UDP-Glc => UDP-GlcA => UDP-GalA (M00999)
* UDP-Galf biosynthesis, UDP-Glc => UDP-Galf (M01004)
* Methylcitrate cycle (M00982)
* GDP-Man biosynthesis, Fru-6P => GDP-Man (M01000)
